One subsystem of Achromobacter xylosoxidans GCA_016599195.1 (cristalzucsd/Achromobacter_xylosoxidans), a genome-scale metabolic model of Achromobacter xylosoxidans: 169 reactions and 154 genes.
The model file names no subsystems; reactions are grouped by the subsystem or pathway that their identifiers have in BiGG, VMH, KEGG or MetaCyc, so a group may be only a fragment of its pathway.

reaction | equation | compartment | EC | gene rule | PMID
Phosphopentomutase | Alpha-D-Ribose 1-phosphate ⇌ Alpha-D-Ribose 5-phosphate | cytoplasm | 5.4.2.7, 5.4.2.2 | G_MBK1981369__46__1 [MBK1981369.1] or G_MBK1982301__46__1 [MBK1982301.1] | -
Ribose 5-phosphate phosphatase | Alpha-D-Ribose 5-phosphate + H2O → D-Ribose + Phosphate | cytoplasm | - | G_MBK1980433__46__1 [MBK1980433.1] | -
Ribokinase | D-Ribose + ATP → Alpha-D-Ribose 5-phosphate + H+ + ADP | cytoplasm | 2.7.1.15 | G_MBK1978161__46__1 [MBK1978161.1] | -
Arabinose-5-phosphate isomerase | D-Ribulose 5-phosphate ⇌ D-Arabinose 5-phosphate | cytoplasm | 5.3.1.13 | G_MBK1982800__46__1 [MBK1982800.1] | -
Aldehyde dehydrogenase (acetaldehyde, NADP) | NADP+ + H2O + Acetaldehyde → Acetate + 2 H+ + NADPH | cytoplasm | 1.2.1.4, 1.2.1.-, 1.2.1.5 | G_MBK1977637__46__1 [MBK1977637.1] or G_MBK1982233__46__1 [MBK1982233.1] or G_MBK1979973__46__1 [MBK1979973.1] or G_MBK1983080__46__1 [MBK1983080.1] | -
L-rhamnose isomerase | L-Rhamnose ⇌ L-Rhamnulose | cytoplasm | 5.3.1.14 | - | -
Rhamnulokinase | ATP + L-Rhamnulose → H+ + ADP + L-Rhamnulose 1-phosphate | cytoplasm | 2.7.1.5 | - | -
Rhamnulose-1-phosphate aldolase | L-Rhamnulose 1-phosphate ⇌ Dihydroxyacetone phosphate + L-Lactaldehyde | cytoplasm | 4.1.2.19 | G_MBK1981123__46__1 [MBK1981123.1] | -
Tagatose-bisphosphate aldolase | D-Tagatose 1,6-biphosphate ⇌ Dihydroxyacetone phosphate + Glyceraldehyde 3-phosphate | cytoplasm | 4.1.2.40 | G_MBK1981829__46__1 [MBK1981829.1] | -
Glycerol-3-phosphate dehydrogenase (NADP) | Glycerol 3-phosphate + NADP+ ⇌ Dihydroxyacetone phosphate + H+ + NADPH | cytoplasm | 1.1.1.94 | G_MBK1982755__46__1 [MBK1982755.1] | -
Alkaline phosphatase | Dihydroxyacetone phosphate + H2O → Phosphate + Dihydroxyacetone | cytoplasm | 3.1.3.2, 3.1.3.1 | G_MBK1981423__46__1 [MBK1981423.1] | -
Dihydroxyacetone phosphotransferase | Phosphoenolpyruvate + Dihydroxyacetone → Dihydroxyacetone phosphate + Pyruvate | cytoplasm | 2.7.1.121 | G_MBK1979230__46__1 [MBK1979230.1] | -
L-fuculose 1-phosphate aldolase | L-Fuculose 1-phosphate ⇌ Dihydroxyacetone phosphate + L-Lactaldehyde | cytoplasm | 4.1.2.17 | G_MBK1982611__46__1 [MBK1982611.1] | -
Lacaldehyde reductase (S-propane-1,2-diol forming) | H+ + L-Lactaldehyde + NADH ⇌ NAD+ + (S)-Propane-1,2-diol | cytoplasm | 1.1.1.77 | G_MBK1983080__46__1 [MBK1983080.1] | -
Lactaldehyde dehydrogenase | NAD+ + L-Lactaldehyde + H2O → 2 H+ + L-Lactate + NADH | cytoplasm | 1.2.1.22 | G_MBK1981591__46__1 [MBK1981591.1] or G_MBK1977584__46__1 [MBK1977584.1] or G_MBK1977584__46__1 [MBK1977584.1] or G_MBK1977584__46__1 [MBK1977584.1] or G_MBK1978758__46__1 [MBK1978758.1] or G_MBK1979216__46__1 [MBK1979216.1] or G_MBK1982434__46__1 [MBK1982434.1] or G_MBK1983081__46__1 [MBK1983081.1] | -
2-keto-3-deoxy-L-rhamnonate aldolase | 2-dehydro-3-deoxy-L-rhamnonate ⇌ L-Lactaldehyde + Pyruvate | cytoplasm | - | G_MBK1980956__46__1 [MBK1980956.1] | -
Lacaldehyde reductase (S-propane-1,2-diol forming) | H+ + L-Lactaldehyde + NADPH → NADP+ + (S)-Propane-1,2-diol | cytoplasm | - | G_MBK1981794__46__1 [MBK1981794.1] or G_MBK1979939__46__1 [MBK1979939.1] | -
Methylisocitrate lyase | Methylisocitrate ⇌ Succinate + Pyruvate | cytoplasm | 4.1.3.30 | G_MBK1978630__46__1 [MBK1978630.1] or G_MBK1978630__46__1 [MBK1978630.1] | -
2-dehydro-3-deoxy-D-arabinonate Aldolase | 2-dehydro-3-deoxy-D-arabinonate ⇌ Pyruvate + Glycolaldehyde | cytoplasm | - | G_MBK1981495__46__1 [MBK1981495.1] | -
2-dehydro-3-deoxy-6-phosphogalactonate aldolase | 2-Dehydro-3-deoxy-D-galactonate 6-phosphate ⇌ Glyceraldehyde 3-phosphate + Pyruvate | cytoplasm | 4.1.2.21, 4.1.2.55 | G_MBK1982445__46__1 [MBK1982445.1] | -
Glyceraldehyde-3-phosphate phosphatase | Glyceraldehyde 3-phosphate + H2O → D-Glyceraldehyde + Phosphate | cytoplasm | - | G_MBK1980433__46__1 [MBK1980433.1] | -
Alcohol dehydrogenase (glycerol) | D-Glyceraldehyde + H+ + NADH ⇌ NAD+ + Glycerol | cytoplasm | 1.1.1.72, 1.1.1.21 | G_MBK1981794__46__1 [MBK1981794.1] | -
Glycerol kinase | ATP + Glycerol → H+ + Glycerol 3-phosphate + ADP | cytoplasm | 2.7.1.30 | G_MBK1977775__46__1 [MBK1977775.1] or G_MBK1980850__46__1 [MBK1980850.1] | -
Glycerol-3-phosphatase | Glycerol 3-phosphate + H2O → Phosphate + Glycerol | cytoplasm | 3.1.3.2, 3.1.3.21 | G_MBK1981423__46__1 [MBK1981423.1] | -
Glycerol dehydrogenase | NAD+ + Glycerol → H+ + Dihydroxyacetone + NADH | cytoplasm | 1.1.1.6 | G_MBK1981310__46__1 [MBK1981310.1] | -
Propanoyl-CoA: succinate CoA-transferase | Propanoyl-CoA + Succinate → Propionate (n-C3:0) + Succinyl-CoA | cytoplasm | 2.8.3.1 | G_MBK1981700__46__1 [MBK1981700.1] | -
Acetate-CoA ligase (ADP-forming) | ATP + Propionate (n-C3:0) + CoA → ADP + Phosphate + Propanoyl-CoA | cytoplasm | 6.2.1.13 | G_MBK1978590__46__1 [MBK1978590.1] or G_MBK1978587__46__1 [MBK1978587.1] | -
Phosphate acetyltransferase | Phosphate + Propanoyl-CoA → Propanoyl phosphate + CoA | cytoplasm | 2.3.1.8, 2.3.1.222 | G_MBK1980335__46__1 [MBK1980335.1] or G_MBK1981870__46__1 [MBK1981870.1] | -
Propionate kinase | Propanoyl phosphate + ADP ⇌ ATP + Propionate (n-C3:0) | cytoplasm | 2.7.2.15 | G_MBK1981871__46__1 [MBK1981871.1] | -
Propanoyl-CoA:NADP+ 2-oxidoreductase | Propanoyl-CoA + NADP+ ⇌ H+ + NADPH + Propenoyl-CoA | cytoplasm | 1.3.1.-, 1.3.1.84 | G_MBK1981794__46__1 [MBK1981794.1] | -
2-methylcitrate synthase | Propanoyl-CoA + H2O + Oxaloacetate → H+ + 2-Methylcitrate + CoA | cytoplasm | 2.3.3.5 | G_MBK1978629__46__1 [MBK1978629.1] | -
2-methylcitrate dehydratase | 2-Methylcitrate → Cis-2-Methylaconitate + H2O | cytoplasm | 4.2.1.79 | G_MBK1978628__46__1 [MBK1978628.1] | -
2-methylisocitrate dehydratase | Cis-2-Methylaconitate + H2O ⇌ Methylisocitrate | cytoplasm | 4.2.1.99 | G_MBK1978628__46__1 [MBK1978628.1] or G_MBK1982399__46__1 [MBK1982399.1] or G_MBK1982399__46__1 [MBK1982399.1] | -
D-mannonate hydrolyase | D-Mannonate → 2-Dehydro-3-deoxy-D-gluconate + H2O | cytoplasm | 4.2.1.8 | G_MBK1977743__46__1 [MBK1977743.1] | -
2-dehydro-3-deoxygluconokinase | 2-Dehydro-3-deoxy-D-gluconate + ATP → H+ + ADP + 2-Dehydro-3-deoxy-D-gluconate 6-phosphate | cytoplasm | 2.7.1.45, 2.7.1.178 | G_MBK1978224__46__1 [MBK1978224.1] | -
Phosphomannomutase | D-Mannose 1-phosphate ⇌ D-Mannose 6-phosphate | cytoplasm | 5.4.2.8 | G_MBK1981369__46__1 [MBK1981369.1] or G_MBK1982301__46__1 [MBK1982301.1] | -
Mannose-6-phosphate isomerase | D-Mannose 6-phosphate ⇌ D-Fructose 6-phosphate | cytoplasm | 5.3.1.8 | G_MBK1979259__46__1 [MBK1979259.1] or G_MBK1981374__46__1 [MBK1981374.1] | -
Sorbitol-6-phosphate dehydrogenase | NAD+ + D-Sorbitol 6-phosphate ⇌ H+ + D-Fructose 6-phosphate + NADH | cytoplasm | 1.1.1.140 | G_MBK1981313__46__1 [MBK1981313.1] | -
Allulose 6-phosphate epimerase | Allulose 6-phosphate ⇌ D-Fructose 6-phosphate | cytoplasm | 5.1.3.- | G_MBK1977591__46__1 [MBK1977591.1] | -
D-fructose 6-phosphate phosphatase | H2O + D-Fructose 6-phosphate → D-Fructose + Phosphate | cytoplasm | - | G_MBK1980433__46__1 [MBK1980433.1] | -
Xylose isomerase | D-Glucose ⇌ D-Fructose | cytoplasm | 5.3.1.5 | - | -
Hexokinase (D-fructose:ATP) | D-Fructose + ATP → H+ + ADP + D-Fructose 6-phosphate | cytoplasm | 2.7.1.1, 2.7.1.4 | - | -
Mannose 6-phosphate phosphatase | H2O + D-Mannose 6-phosphate → Phosphate + D-Mannose | cytoplasm | - | G_MBK1980433__46__1 [MBK1980433.1] | -
UDPglucose 4-epimerase | UDPglucose ⇌ UDPgalactose | cytoplasm | 5.1.3.2 | G_MBK1981367__46__1 [MBK1981367.1] or G_MBK1982291__46__1 [MBK1982291.1] or G_MBK1982433__46__1 [MBK1982433.1] | -
Phosphoglycolate phosphatase | 2-Phosphoglycolate + H2O → Glycolate + Phosphate | cytoplasm | 3.1.3.18 | G_MBK1977590__46__1 [MBK1977590.1] | -
Glycolate oxidase | Glycolate + 2-Demethylmenaquinone 8 → Glyoxylate + 2-Demethylmenaquinol 8 | cytoplasm | - | G_MBK1978888__46__1 [MBK1978888.1] and G_MBK1978886__46__1 [MBK1978886.1] and G_MBK1978887__46__1 [MBK1978887.1] | -
Glycolate oxidase | Glycolate + Ubiquinone-8 → Glyoxylate + Ubiquinol-8 | cytoplasm | - | G_MBK1978888__46__1 [MBK1978888.1] and G_MBK1978886__46__1 [MBK1978886.1] and G_MBK1978887__46__1 [MBK1978887.1] | -
Adenosine hydrolase | Adenosine + H2O → D-Ribose + Adenine | cytoplasm | 3.2.2.8, 3.2.2.7, 3.2.2.1 | G_MBK1982536__46__1 [MBK1982536.1] | -
Phosphoglucomutase | D-Glucose 1-phosphate ⇌ D-Glucose 6-phosphate | cytoplasm | 5.4.2.2, 5.4.2.8, 5.4.2.5 | G_MBK1981369__46__1 [MBK1981369.1] or G_MBK1982301__46__1 [MBK1982301.1] | -
Fructose-1-phosphate kinase | D-Fructose 1-phosphate + ATP → H+ + ADP + D-Fructose 1,6-bisphosphate | cytoplasm | 2.7.1.56 | - | -
Trehalose-phosphatase | H2O + Alpha,alpha'-Trehalose 6-phosphate → Phosphate + Trehalose | cytoplasm | 3.1.3.12 | G_MBK1981871__46__1 [MBK1981871.1] | -
2,5-diketo-D-gluconate reductase | H+ + 2,5-diketo-D-gluconate + NADPH → 2-Dehydro-L-gulonate + NADP+ | cytoplasm | - | G_MBK1982119__46__1 [MBK1982119.1] or G_MBK1979274__46__1 [MBK1979274.1] | -
2-Dehydro-L-gulonate reductase to gluconate (NADPH) | H+ + 2-Dehydro-L-gulonate + NADPH → D-Gluconate + NADP+ | cytoplasm | - | G_MBK1980616__46__1 [MBK1980616.1] | -
Gluconokinase | ATP + D-Gluconate → H+ + ADP + 6-Phospho-D-gluconate | cytoplasm | 2.7.1.12 | - | -
Phosphogluconate phosphatase | 6-Phospho-D-gluconate + H2O → Phosphate + D-Gluconate | cytoplasm | - | G_MBK1982054__46__1 [MBK1982054.1] | -
5-keto-D-gluconate 5-reductase | NAD+ + D-Gluconate ⇌ H+ + 5-Dehydro-D-gluconate + NADH | cytoplasm | - | G_MBK1977292__46__1 [MBK1977292.1] or G_MBK1978386__46__1 [MBK1978386.1] | -
5-dehydro-D-gluconate reductase | H+ + 5-Dehydro-D-gluconate + NADPH → D-Gluconate + NADP+ | cytoplasm | 1.1.1.69 | G_MBK1977292__46__1 [MBK1977292.1] | -
L-indonate 5-dehydrogenase (NADP) | H+ + 5-Dehydro-D-gluconate + NADPH → L-Idonate + NADP+ | cytoplasm | 1.1.1.264 | G_MBK1977739__46__1 [MBK1977739.1] | -
L-idonate 5-dehydrogenase | H+ + 5-Dehydro-D-gluconate + NADH ⇌ L-Idonate + NAD+ | cytoplasm | 1.1.1.264, 1.1.1.366 | G_MBK1977739__46__1 [MBK1977739.1] | -
2-Dehydro-L-gulonate reductase to gluconate (NADH) | H+ + 2-Dehydro-L-gulonate + NADH → NAD+ + D-Gluconate | cytoplasm | - | G_MBK1980616__46__1 [MBK1980616.1] | -
2-dehydro-L-gulonate reductase (NADPH) | H+ + 2-Dehydro-L-gulonate + NADPH → L-Idonate + NADP+ | cytoplasm | - | G_MBK1980616__46__1 [MBK1980616.1] | -
2-dehydro-L-gulonate reductase (NADH) | H+ + 2-Dehydro-L-gulonate + NADH → L-Idonate + NAD+ | cytoplasm | - | G_MBK1980616__46__1 [MBK1980616.1] | -
L-arabinose isomerase | L-Arabinose ⇌ L-Ribulose | cytoplasm | 5.3.1.4, 5.3.1.5 | - | -
L-ribulokinase (L-ribulose) | ATP + L-Ribulose → H+ + ADP + L-Ribulose 5-phosphate | cytoplasm | 2.7.1.16 | - | -
L-ribulose-phosphate 4-epimerase | L-Ribulose 5-phosphate ⇌ D-Xylulose 5-phosphate | cytoplasm | 5.1.3.4 | G_MBK1979449__46__1 [MBK1979449.1] | -
L-ascorbate 6-phosphate lactonase | L-ascorbate-6-phosphate + H2O → 3-keto-L-gulonate-6-phosphate + H+ | cytoplasm | 3.1.1.- | - | -
3-keto-L-gulonate 6-phosphate decarboxylase | 3-keto-L-gulonate-6-phosphate + H+ → L-Xylulose 5-phosphate + CO2 | cytoplasm | 4.1.1.85 | - | -
L-xylulose 5-phosphate 3-epimerase | L-Xylulose 5-phosphate → L-Ribulose 5-phosphate | cytoplasm | 5.-.-.-, 5.1.3.22 | - | -
2-hydroxy-6-ketonona-2,4-dienedioic acid hydrolase | H2O + 2-Hydroxy-6-oxonona-2,4-diene-1,9-dioate → H+ + Succinate + 2-Oxopent-4-enoate | cytoplasm | 3.7.1.14 | G_MBK1982558__46__1 [MBK1982558.1] | -
2-oxopent-4-enoate hydratase | H2O + 2-Oxopent-4-enoate → 4-Hydroxy-2-oxopentanoate | cytoplasm | 4.2.1.80 | G_MBK1980082__46__1 [MBK1980082.1] or G_MBK1980955__46__1 [MBK1980955.1] | -
2-O-alpha-mannosyl-6-phosphate-D-glycerate hydrolase | 2(alpha-D-Mannosyl-6-phosphate)-D-glycerate + H2O → (R)-Glycerate + D-Mannose 6-phosphate | cytoplasm | 3.2.1.170 | G_MBK1982253__46__1 [MBK1982253.1] | -
Tartronate semialdehyde reductase | H+ + 2-Hydroxy-3-oxopropanoate + NADH ⇌ NAD+ + (R)-Glycerate | cytoplasm | 1.1.1.60 | G_MBK1978031__46__1 [MBK1978031.1] | -
N-acetylmannosamine 6-phosphate epimerase | N-Acetyl-D-mannosamine 6-phosphate ⇌ N-Acetyl-D-glucosamine 6-phosphate | cytoplasm | 5.1.3.9 | G_MBK1977656__46__1 [MBK1977656.1] | -
N-acetylglucosamine-6-phosphate deacetylase | N-Acetyl-D-glucosamine 6-phosphate + H2O → Acetate + D-Glucosamine 6-phosphate | cytoplasm | 3.5.1.25 | - | -
Glucosamine-6-phosphate deaminase | H2O + D-Glucosamine 6-phosphate → Ammonium + D-Fructose 6-phosphate | cytoplasm | 3.5.99.6 | - | -
Taurine dioxygenase | 2-Oxoglutarate + O2 + Taurine → H+ + Sulfite + Aminoacetaldehyde + Succinate + CO2 | cytoplasm | 1.14.11.17 | G_MBK1983116__46__1 [MBK1983116.1] | -
Maltodextrin glucosidase (maltotriose) | H2O + Maltotriose → Maltose + D-Glucose | cytoplasm | 3.2.1.20 | G_MBK1978086__46__1 [MBK1978086.1] | -
D-glucose O-acetyltransferase | Acetyl-CoA + D-Glucose ⇌ 6-Acetyl-D-glucose + CoA | cytoplasm | 2.3.1.79 | G_MBK1979760__46__1 [MBK1979760.1] | -
Maltose O-acetyltransferase | Acetyl-CoA + Maltose ⇌ Acetyl-maltose + CoA | cytoplasm | 2.3.1.79 | G_MBK1979760__46__1 [MBK1979760.1] | -
Amylomaltase (maltohexaose) | Maltose + Maltohexaose → D-Glucose + Maltoheptaose | cytoplasm | 2.4.1.25 | G_MBK1981259__46__1 [MBK1981259.1] | -
Maltodextrin glucosidase (maltoheptaose) | H2O + Maltoheptaose → D-Glucose + Maltohexaose | cytoplasm | 3.2.1.20 | G_MBK1978086__46__1 [MBK1978086.1] | -
Maltodextrin glucosidase (maltohexaose) | Maltohexaose + H2O → D-Glucose + Maltopentaose | cytoplasm | 3.2.1.20 | G_MBK1978086__46__1 [MBK1978086.1] | -
Maltodextrin glucosidase (maltopentaose) | Maltopentaose + H2O → D-Glucose + Maltotetraose | cytoplasm | 3.2.1.20, 3.2.1.74 | G_MBK1978086__46__1 [MBK1978086.1] | -
Amylomaltase (maltotetraose) | Maltose + Maltotetraose → D-Glucose + Maltopentaose | cytoplasm | 2.4.1.25 | G_MBK1981259__46__1 [MBK1981259.1] | -
Amylomaltase (maltopentaose) | Maltose + Maltopentaose → D-Glucose + Maltohexaose | cytoplasm | 2.4.1.25 | G_MBK1981259__46__1 [MBK1981259.1] | -
Amylomaltase (maltotriose) | Maltose + Maltotriose → D-Glucose + Maltotetraose | cytoplasm | 2.4.1.25 | G_MBK1981259__46__1 [MBK1981259.1] | -
N-Acetylneuraminate lyase | N-Acetylneuraminate → N-Acetyl-D-mannosamine + Pyruvate | cytoplasm | 4.1.3.3 | G_MBK1981495__46__1 [MBK1981495.1] | -
Malate decarboxylating oxidoreductase (decarboxylating) | NAD+ + D-Malate → Pyruvate + NADH + CO2 | cytoplasm | 1.1.1.83 | G_MBK1979018__46__1 [MBK1979018.1] | -
Ribose 1-phosphokinase | Alpha-D-Ribose 1-phosphate + ATP → H+ + D-Ribose 1,5-bisphosphate + ADP | cytoplasm | - | - | -
3-keto-L-gulonate kinase | ATP + 3-Dehydro-L-gulonate → 3-keto-L-gulonate-6-phosphate + H+ + ADP | cytoplasm | 2.7.1.53 | G_MBK1977775__46__1 [MBK1977775.1] | -
Allose kinase | D-Allose + ATP → H+ + ADP + D-Allose 6-phosphate | cytoplasm | 2.7.1.55 | G_MBK1978108__46__1 [MBK1978108.1] | -
Allose 6-phosphate isomerase | D-Allose 6-phosphate ⇌ Allulose 6-phosphate | cytoplasm | 5.3.1.6 | G_MBK1978982__46__1 [MBK1978982.1] | -
Methylmalonyl-CoA decarboxylase | H+ + (S)-Methylmalonyl-CoA → Propanoyl-CoA + CO2 | cytoplasm | 4.1.1.9, 4.1.1.41 | G_MBK1981646__46__1 [MBK1981646.1] | -
Glycerol 2-phosphate phosphatase (periplasmic) | H2O + Glycerol 2-phosphate → Glycerol + Phosphate | periplasm | 3.1.3.19 | G_MBK1978804__46__1 [MBK1978804.1] | -
Aldehyde dehydrogenase (propanal, NADP) | NADP+ + H2O + Propanal → 2 H+ + Propionate (n-C3:0) + NADPH | cytoplasm | - | G_MBK1982233__46__1 [MBK1982233.1] or G_MBK1977584__46__1 [MBK1977584.1] or G_MBK1977584__46__1 [MBK1977584.1] or G_MBK1977584__46__1 [MBK1977584.1] or G_MBK1978758__46__1 [MBK1978758.1] or G_MBK1979216__46__1 [MBK1979216.1] or G_MBK1979507__46__1 [MBK1979507.1] or G_MBK1982434__46__1 [MBK1982434.1] or G_MBK1983081__46__1 [MBK1983081.1] | -
2-Oxobutanoate formate lyase | 2-Oxobutanoate + CoA → Propanoyl-CoA + Formate | cytoplasm | 2.3.1.54 | - | -
Formyl-CoA Transferase | Oxalate + Formyl-CoA(4-) ⇌ Oxalyl-CoA + Formate | cytoplasm | 2.8.3.16 | G_MBK1977659__46__1 [MBK1977659.1] | -
Oxalyl-CoA decarboxylase | H+ + Oxalyl-CoA → Formyl-CoA(4-) + CO2 | cytoplasm | 4.1.1.8 | G_MBK1978072__46__1 [MBK1978072.1] | -
6-phospho-beta-glucosidase | 6-Phospho-beta-D-glucosyl-(1,4)-D-glucose + H2O → D-Glucose + D-Glucose 6-phosphate | cytoplasm | - | - | -
L-galactonate oxidoreductase | NAD+ + L-Galactonate → H+ + D-Tagaturonate + NADH | cytoplasm | 1.1.1. | G_MBK1981794__46__1 [MBK1981794.1] or G_MBK1977739__46__1 [MBK1977739.1] or G_MBK1979939__46__1 [MBK1979939.1] | -
L-xylulokinase | ATP + L-Xylulose → H+ + L-Xylulose 5-phosphate + ADP | cytoplasm | 2.7.1.53 | G_MBK1977775__46__1 [MBK1977775.1] | -
3,5-cyclic-nucleotide phosphodiesterase | Cyclic diguanosine monophosphate + H2O → H+ + 5-Phosphoguanylyl(3->5)guanosine | cytoplasm | - | G_MBK1982358__46__1 [MBK1982358.1] or G_MBK1979428__46__1 [MBK1979428.1] or G_MBK1982066__46__1 [MBK1982066.1] or G_MBK1977811__46__1 [MBK1977811.1] | -
D-xylonate dehydratase | D-Xylonate ⇌ H2O + 2-dehydro-3-deoxy-D-arabinonate | cytoplasm | - | G_MBK1978039__46__1 [MBK1978039.1] | -
1-O-Methyl-Beta-D-glucuronidase | 1-O-methyl-Beta-D-glucuronate + H2O → D-Glucuronate + Methanol | cytoplasm | - | - | -
Glucuronate isomerase (D-glucuronate) | D-Glucuronate ⇌ D-Fructuronate | cytoplasm | 5.3.1.12 | - | -
Mannonate oxidoreductase | NAD+ + D-Mannonate ⇌ H+ + D-Fructuronate + NADH | cytoplasm | 1.1.1.57 | G_MBK1977744__46__1 [MBK1977744.1] or G_MBK1982243__46__1 [MBK1982243.1] | -
Myo-Inositol:oxygen oxidoreductase | O2 + Myo-Inositol ⇌ H+ + D-Glucuronate + H2O | cytoplasm | 1.13.99.1 | - | -
Glycerol-2-phosphate phosphatase | Glycerol 2-phosphate + H2O → Phosphate + Glycerol | cytoplasm | 3.1.3.19 | G_MBK1981456__46__1 [MBK1981456.1] | -
7-?-hydroxysteroid dehydrogenase | NAD+ + Cholate c → H+ + 3?,12?-dihydroxy-7-oxo-5?-cholan-24-oate + NADH | cytoplasm | - | G_MBK1982535__46__1 [MBK1982535.1] | -
Chito-oligosaccharide mono-deacetylase | Diacetylchitobiose-6-phosphate + H2O → Acetate + N-monoacetylchitobiose 6'-phosphate | cytoplasm | - | G_MBK1978646__46__1 [MBK1978646.1] or G_MBK1982898__46__1 [MBK1982898.1] | -
NADPH-dependent curcumin reductase | H+ + Curcumin + NADPH → NADP+ + Dihydrocurcumin | cytoplasm | - | G_MBK1979747__46__1 [MBK1979747.1] | -
NADPH-dependent dihydrocurcumin reductase | H+ + NADPH + Dihydrocurcumin → NADP+ + Tetrahydrocurcumin | cytoplasm | - | G_MBK1979747__46__1 [MBK1979747.1] | -
3-Methylbutanoyl-CoA:(acceptor) 2,3-oxidoreductase | FAD + Isovaleryl-CoA → FADH2 + 3-Methylbut-2-enoyl-CoA | cytoplasm | 1.3.8.4, 1.3.8.7, 1.3.99.10 | G_MBK1977348__46__1 [MBK1977348.1] | -
2-hydroxy-6-ketononotrienedioate hydrolase | H2O + 2-hydroxy-6-ketononatrienedioate → H+ + Fumarate + 2-Oxopent-4-enoate | cytoplasm | 3.7.1.14 | - | -
2-hydroxyethyldisulfide reductase | 2 Reduced glutathione + 2-hydroxyethyldisulfide → 2 Mercaptoethanol + Oxidized glutathione | cytoplasm | - | G_MBK1979715__46__1 [MBK1979715.1] | -
3-phosphohydroxypyruvate phosphatase | H2O + 3-Phosphohydroxypyruvate → Phosphate + Hydroxypyruvate | cytoplasm | - | G_MBK1978747__46__1 [MBK1978747.1] | -
Hydroxypyruvate reductase (NADPH) | H+ + Hydroxypyruvate + NADPH → NADP+ + (R)-Glycerate | cytoplasm | 1.1.1.79, 1.1.1.81 | G_MBK1977252__46__1 [MBK1977252.1] or G_MBK1977596__46__1 [MBK1977596.1] or G_MBK1977693__46__1 [MBK1977693.1] or G_MBK1977714__46__1 [MBK1977714.1] or G_MBK1978028__46__1 [MBK1978028.1] or G_MBK1979368__46__1 [MBK1979368.1] or G_MBK1979981__46__1 [MBK1979981.1] or G_MBK1980616__46__1 [MBK1980616.1] or G_MBK1980945__46__1 [MBK1980945.1] or G_MBK1981003__46__1 [MBK1981003.1] | -
Hydroxypyruvate reductase (NADH) | H+ + Hydroxypyruvate + NADH → NAD+ + (R)-Glycerate | cytoplasm | 1.1.1.26, 1.1.1.29, 1.1.1.81 | G_MBK1977252__46__1 [MBK1977252.1] or G_MBK1977596__46__1 [MBK1977596.1] or G_MBK1977693__46__1 [MBK1977693.1] or G_MBK1977714__46__1 [MBK1977714.1] or G_MBK1978028__46__1 [MBK1978028.1] or G_MBK1979368__46__1 [MBK1979368.1] or G_MBK1979981__46__1 [MBK1979981.1] or G_MBK1980616__46__1 [MBK1980616.1] or G_MBK1980945__46__1 [MBK1980945.1] or G_MBK1981003__46__1 [MBK1981003.1] | -
Hydroxypyruvate isomerase | Hydroxypyruvate ⇌ 2-Hydroxy-3-oxopropanoate | cytoplasm | 5.3.1.22 | G_MBK1982601__46__1 [MBK1982601.1] or G_MBK1982601__46__1 [MBK1982601.1] | -
2-hydroxycyclohepta-1,4,6-triene-1-carboxyl-CoA thioesterase | 2-hydroxycyclohepta-1,4,6-triene-1-carboxyl-CoA + H2O → 2-hydroxycyclohepta-1,4,6-triene-1-carboxylate + CoA | cytoplasm | - | G_MBK1978619__46__1 [MBK1978619.1] | -
1,3-propanediol dehydrogenase | H+ + 3-Hydroxypropanal + NADPH ⇌ 1,3-Propanediol + NADP+ | cytoplasm | - | G_MBK1981436__46__1 [MBK1981436.1] or G_MBK1981601__46__1 [MBK1981601.1] | -
Galactonate dehydratase | D-Galactonate → H2O + 2-Dehydro-3-deoxy-D-galactonate | cytoplasm | 4.2.1.140, 4.2.1.6 | G_MBK1982446__46__1 [MBK1982446.1] | -
2-dehydro-3-deoxygalactonokinase | ATP + 2-Dehydro-3-deoxy-D-galactonate → H+ + ADP + 2-Dehydro-3-deoxy-D-galactonate 6-phosphate | cytoplasm | 2.7.1.58, 2.7.1.178 | G_MBK1982444__46__1 [MBK1982444.1] | -
UDPglucose pyrophosphohydrolase | H2O + UDPglucose → 2 H+ + D-Glucose 1-phosphate + UMP | periplasm | 3.6.1.8, 3.6.1.45, 3.6.1.9 | G_MBK1979658__46__1 [MBK1979658.1] | -
2 deoxyglucose 6 phosphatase | 2 Deoxy D glucose 6 phosphate + H2O → Phosphate + 2 Deoxy D glucose | cytoplasm | 3.1.3.68 | G_MBK1980433__46__1 [MBK1980433.1] | -
Erythrose-4-phosphate phosphatase | D-Erythrose 4-phosphate + H2O → Phosphate + D-erythrose | cytoplasm | - | G_MBK1980433__46__1 [MBK1980433.1] | -
Ribulose-5-Phosphate Phosphatase | D-Ribulose 5-phosphate + H2O → D-Ribulose + Phosphate | cytoplasm | - | G_MBK1980433__46__1 [MBK1980433.1] | -
D-fructose 1-phosphate phosphatase | D-Fructose 1-phosphate + H2O → D-Fructose + Phosphate | cytoplasm | - | G_MBK1980433__46__1 [MBK1980433.1] | -
3-sulfolactaldehyde reductase | Sulpholactaldehyde + H+ + NADH → NAD+ + 2,3-Dihydroxypropane-1-sulfonate | cytoplasm | - | G_MBK1979695__46__1 [MBK1979695.1] | -
Hydroxyphenylacetyl-CoA thioesterase | 3,4-dihydroxyphenylacetyl-CoA + H2O → H+ + 3-4-Dihydroxyphenylacetate + CoA | cytoplasm | - | G_MBK1978760__46__1 [MBK1978760.1] | -
Aldehyde dehydrogenase (phenylacetaldehyde, NAD) | NAD+ + Phenylacetaldehyde + H2O ⇌ 2 H+ + Phenylacetic acid + NADH | cytoplasm | 1.2.1.5, 1.2.1.39 | G_MBK1979027__46__1 [MBK1979027.1] | -
Phenylacetate-CoA ligase | Phenylacetic acid + ATP + CoA → Phenylacetyl-CoA + Diphosphate + AMP | cytoplasm | 6.2.1.30 | G_MBK1978761__46__1 [MBK1978761.1] | -
Ring 1,2-phenylacetyl-CoA epoxidase (NADPH) | H+ + Phenylacetyl-CoA + O2 + NADPH → NADP+ + H2O + Ring 1,2-epoxyphenylacetyl-CoA | cytoplasm | - | G_MBK1978753__46__1 [MBK1978753.1] | -
Ring 1,2-epoxyphenylacetyl-CoA isomerase (oxepin-CoA forming) | Ring 1,2-epoxyphenylacetyl-CoA ⇌ 2-oxepin-2(3H)-ylideneacetyl-CoA | cytoplasm | - | G_MBK1978759__46__1 [MBK1978759.1] | -
Oxepin-CoA hydrolase/ 3-oxo-5,6-dehydrosuberyl-CoA semialdehyde dehydrogenase (NADP+) | NADP+ + 2 H2O + 2-oxepin-2(3H)-ylideneacetyl-CoA → 2 H+ + 3-oxo-5,6-dehydrosuberyl-CoA + NADPH | cytoplasm | - | G_MBK1981363__46__1 [MBK1981363.1] | -
3-oxo-5,6-dehydrosuberyl-CoA thiolase | 3-oxo-5,6-dehydrosuberyl-CoA + CoA → Acetyl-CoA + 2,3-dehydroadipyl-CoA | cytoplasm | 2.3.1.223 | G_MBK1978759__46__1 [MBK1978759.1] and G_MBK1980919__46__1 [MBK1980919.1] | -
2,3-dehydroadipyl-CoA hydratase | H2O + 2,3-dehydroadipyl-CoA ⇌ (3S)-3-Hydroxyadipyl-CoA | cytoplasm | 4.2.1.17 | G_MBK1977654__46__1 [MBK1977654.1] or G_MBK1977655__46__1 [MBK1977655.1] or G_MBK1977814__46__1 [MBK1977814.1] or G_MBK1978139__46__1 [MBK1978139.1] or G_MBK1978156__46__1 [MBK1978156.1] or G_MBK1979435__46__1 [MBK1979435.1] or G_MBK1979999__46__1 [MBK1979999.1] or G_MBK1980501__46__1 [MBK1980501.1] or G_MBK1980667__46__1 [MBK1980667.1] or G_MBK1980806__46__1 [MBK1980806.1] or G_MBK1981391__46__1 [MBK1981391.1] or G_MBK1981408__46__1 [MBK1981408.1] or G_MBK1981791__46__1 [MBK1981791.1] | -
3-hydroxyadipyl-CoA dehydrogenase (NAD+) | NAD+ + (3S)-3-Hydroxyadipyl-CoA ⇌ H+ + 3-Oxoadipyl-CoA + NADH | cytoplasm | 1.1.1.35, 1.1.1.157 | G_MBK1981312__46__1 [MBK1981312.1] or G_MBK1982550__46__1 [MBK1982550.1] or G_MBK1977660__46__1 [MBK1977660.1] or G_MBK1979423__46__1 [MBK1979423.1] or G_MBK1981393__46__1 [MBK1981393.1] or G_MBK1981692__46__1 [MBK1981692.1] | -
Acetyl-CoA:acetoacetyl-CoA transferase | Acetyl-CoA + Acetoacetate → Acetate + Acetoacetyl-CoA | cytoplasm | 2.8.3.9, 2.8.3.8 | G_MBK1978600__46__1 [MBK1978600.1] and G_MBK1978601__46__1 [MBK1978601.1] | -
Acetyl-CoA:butyrate-CoA transferase | Acetyl-CoA + Butyrate (n-C4:0) → Acetate + Butanoyl-CoA | cytoplasm | 2.8.3.8 | G_MBK1978600__46__1 [MBK1978600.1] and G_MBK1978601__46__1 [MBK1978601.1] | -
Acetyl-CoA:hexanoate-CoA transferase | Acetyl-CoA + Hexanoate (n-C6:0) → Acetate + Hexanoyl-CoA (n-C6:0CoA) | cytoplasm | 2.8.3.8 | G_MBK1978600__46__1 [MBK1978600.1] and G_MBK1978601__46__1 [MBK1978601.1] | -
Phenylacetyl-CoA thioesterase | Phenylacetyl-CoA + H2O → H+ + Phenylacetic acid + CoA | cytoplasm | - | G_MBK1978760__46__1 [MBK1978760.1] | -
Phenylhydantoinase | Phenylhydantoin + H2O → Phenylureidoacetic acid | cytoplasm | - | G_MBK1982392__46__1 [MBK1982392.1] | -
3-Hydroxypropanal Dehydrogenase | NAD+ + 3-Hydroxypropanal + H2O → 2 H+ + NADH + 3-Hydroxypropanoate | cytoplasm | - | G_MBK1979216__46__1 [MBK1979216.1] | -
?-D-ribose 1-methylphosphonate 5-triphosphate synthase | Methylphosphonic acid + ATP → ?-D-ribose-1-methylphosphonate-5-triphosphate + Adenine | cytoplasm | - | G_MBK1981837__46__1 [MBK1981837.1] | -
RPnTP hydrolase | ?-D-ribose-1-methylphosphonate-5-triphosphate + H2O → H+ + ?-D-ribose-1-methylphosphonate 5-phosphate + Diphosphate | cytoplasm | - | G_MBK1981833__46__1 [MBK1981833.1] | -
Carbon-phosphorous lyase | ?-D-ribose-1-methylphosphonate 5-phosphate → 5-phospho-?-D-ribose 1,2-cyclic phosphate + Methane | cytoplasm | - | G_MBK1981836__46__1 [MBK1981836.1] | -
3-hydroxycinnamate hydroxylase | H+ + O2 + 3-hydroxycinnamic acid + NADH → 2,3-dihydroxicinnamic acid + NAD+ + H2O | cytoplasm | 1.14.13.127 | G_MBK1978120__46__1 [MBK1978120.1] | -
3-(3-hydroxy-phenyl)propionate hydroxylase | H+ + O2 + 3-(3-hydroxy-phenyl)propionate + NADH → 3-(2,3-Dihydroxyphenyl)propanoate + NAD+ + H2O | cytoplasm | 1.14.13.127 | G_MBK1978120__46__1 [MBK1978120.1] | -
L-rhamnonate dehydratase | L-rhamnonate ⇌ 2-dehydro-3-deoxy-L-rhamnonate + H2O | cytoplasm | - | G_MBK1981594__46__1 [MBK1981594.1] | -
UDP-D-glucuronate pyrophosphohydrolase (periplasm) | H2O + UDP-D-glucuronate → 2 H+ + D-Glucuronate 1-phosphate + UMP | periplasm | - | G_MBK1977516__46__1 [MBK1977516.1] | -
UDP-N-acetyl-D-galactosamine pyrophosphohydrolase (periplasm) | H2O + UDP-N-acetyl-D-galactosamine → 2 H+ + N-Acetyl-D-galactosamine 1-phosphate + UMP | periplasm | 3.6.1.45 | G_MBK1977516__46__1 [MBK1977516.1] | -
UDP-N-acetyl-D-glucosamine pyrophosphohydrolase (periplasm) | H2O + UDP-N-acetyl-D-glucosamine → 2 H+ + N-Acetyl-D-glucosamine 1-phosphate + UMP | periplasm | 3.6.1.45 | G_MBK1977516__46__1 [MBK1977516.1] | -
UDPgalactose pyrophosphohydrolase | H2O + UDPgalactose → Alpha-D-Galactose 1-phosphate + 2 H+ + UMP | periplasm | 3.6.1.45 | G_MBK1977516__46__1 [MBK1977516.1] | -
D(-)-tartrate dehydratase | D-tartrate → H2O + Oxaloacetate | cytoplasm | 4.2.1.81 | G_MBK1978140__46__1 [MBK1978140.1] | -
2,5-diketo-D-gluconate reductase (NADH) | H+ + 2,5-diketo-D-gluconate + NADH → NAD+ + 5-Dehydro-D-gluconate | cytoplasm | - | G_MBK1980616__46__1 [MBK1980616.1] | -
Galactarate dehydratase | D-Galactarate → 5-Dehydro-4-deoxy-D-glucarate + H2O | cytoplasm | 4.2.1.42 | G_MBK1980161__46__1 [MBK1980161.1] | -
5-dehydro-4-deoxyglucarate aldolase | 5-Dehydro-4-deoxy-D-glucarate → 2-Hydroxy-3-oxopropanoate + Pyruvate | cytoplasm | 4.1.2.20 | G_MBK1980938__46__1 [MBK1980938.1] | -
2,5-diketo-D-gluconate reductase (NADPH) | H+ + 2,5-diketo-D-gluconate + NADPH → NADP+ + 5-Dehydro-D-gluconate | cytoplasm | 1.1.1.215 | G_MBK1980616__46__1 [MBK1980616.1] | -
Galactitol-1-phosphate dehydrogenase | NAD+ + Galactitol 1-phosphate ⇌ H+ + D-Tagatose 6-phosphate + NADH | cytoplasm | 1.1.1.251 | G_MBK1977739__46__1 [MBK1977739.1] | -
Altronate hydrolase | D-Altronate → 2-Dehydro-3-deoxy-D-gluconate + H2O | cytoplasm | 4.2.1.7 | G_MBK1980161__46__1 [MBK1980161.1] | -
Phenylpropanoate Dioxygenase | H+ + O2 + Phenylpropanoate + NADH → NAD+ + Cis-3-(3-carboxyethyl)-3,5-cyclohexadiene-1,2-diol | cytoplasm | 1.14.12.19 | G_MBK1978214__46__1 [MBK1978214.1] and G_MBK1977822__46__1 [MBK1977822.1] and G_MBK1980080__46__1 [MBK1980080.1] | -
2,3-dihydroxyphenylpropionate dehydrogenase | NAD+ + Cis-3-(3-carboxyethyl)-3,5-cyclohexadiene-1,2-diol → H+ + 3-(2,3-Dihydroxyphenyl)propanoate + NADH | cytoplasm | 1.3.1.87 | G_MBK1982535__46__1 [MBK1982535.1] | -
Cinnamate dioxygenase | H+ + O2 + Trans-Cinnamate + NADH → NAD+ + Cis-3-(3-carboxyethenyl)-3,5-cyclohexadiene-1,2-diol | cytoplasm | 1.14.12.19 | G_MBK1978214__46__1 [MBK1978214.1] and G_MBK1977822__46__1 [MBK1977822.1] and G_MBK1980080__46__1 [MBK1980080.1] | -
2,3-dihydroxycinnamate dehydrogenase | NAD+ + Cis-3-(3-carboxyethenyl)-3,5-cyclohexadiene-1,2-diol → H+ + 2,3-dihydroxicinnamic acid + NADH | cytoplasm | 1.3.1.87 | G_MBK1982535__46__1 [MBK1982535.1] | -
Gamma-glutamyl-gamma-aminobutyric acid hydrolase | Gamma-glutamyl-gamma aminobutyric acid + H2O → L-Glutamate + 4-Aminobutanoate | cytoplasm | 3.5.1.94 | - | -
Gamma glutamyl putrescine synthase | ATP + L-Glutamate + Putrescine → H+ + ADP + Phosphate + Gamma-glutamyl-putrescine | cytoplasm | 6.3.1.11 | G_MBK1983082__46__1 [MBK1983082.1] | -
Gamma glutamyl putrescine oxidase | O2 + Gamma-glutamyl-putrescine + H2O → Ammonium + Hydrogen peroxide + Gamma-glutamyl-gamma-butyraldehyde | cytoplasm | - | G_MBK1981586__46__1 [MBK1981586.1] | -
Gamma-glutamyl-gamma aminobutyric acid dehydrogenase | NADP+ + H2O + Gamma-glutamyl-gamma-butyraldehyde ⇌ Gamma-glutamyl-gamma aminobutyric acid + 2 H+ + NADPH | cytoplasm | 1.2.1.- | G_MBK1981591__46__1 [MBK1981591.1] or G_MBK1977584__46__1 [MBK1977584.1] or G_MBK1977584__46__1 [MBK1977584.1] or G_MBK1977584__46__1 [MBK1977584.1] or G_MBK1978758__46__1 [MBK1978758.1] or G_MBK1979216__46__1 [MBK1979216.1] or G_MBK1982434__46__1 [MBK1982434.1] or G_MBK1983081__46__1 [MBK1983081.1] | -

Genes: G_MBK1979259__46__1, G_MBK1981374__46__1, G_MBK1978161__46__1, G_MBK1977775__46__1, G_MBK1980850__46__1, G_MBK1981369__46__1, G_MBK1982301__46__1, G_MBK1982800__46__1, G_MBK1977637__46__1, G_MBK1982233__46__1, G_MBK1979973__46__1, G_MBK1983080__46__1, G_MBK1980938__46__1, G_MBK1977743__46__1, G_MBK1978224__46__1, G_MBK1981367__46__1, G_MBK1982291__46__1, G_MBK1982433__46__1, G_MBK1982535__46__1, G_MBK1981794__46__1, G_MBK1981313__46__1, G_MBK1978600__46__1, G_MBK1978601__46__1, G_MBK1981829__46__1, G_MBK1977590__46__1, G_MBK1982536__46__1, G_MBK1977252__46__1, G_MBK1977596__46__1, G_MBK1977693__46__1, G_MBK1977714__46__1, G_MBK1978028__46__1, G_MBK1979368__46__1, G_MBK1979981__46__1, G_MBK1980616__46__1, G_MBK1980945__46__1, G_MBK1981003__46__1, G_MBK1981871__46__1, G_MBK1978086__46__1, G_MBK1982119__46__1, G_MBK1979274__46__1, G_MBK1982755__46__1, G_MBK1978590__46__1, G_MBK1978587__46__1, G_MBK1978630__46__1, G_MBK1982558__46__1, G_MBK1980335__46__1, G_MBK1981870__46__1, G_MBK1982253__46__1, G_MBK1977656__46__1, G_MBK1983116__46__1, G_MBK1981495__46__1, G_MBK1981591__46__1, G_MBK1977584__46__1, G_MBK1978758__46__1, G_MBK1979216__46__1, G_MBK1982434__46__1, G_MBK1983081__46__1, G_MBK1978761__46__1, G_MBK1979018__46__1, G_MBK1978031__46__1, G_MBK1978982__46__1, G_MBK1978108__46__1, G_MBK1977591__46__1, G_MBK1981646__46__1, G_MBK1978628__46__1, G_MBK1978804__46__1, G_MBK1979507__46__1, G_MBK1981586__46__1, G_MBK1982399__46__1, G_MBK1977739__46__1, G_MBK1979939__46__1, G_MBK1982358__46__1, G_MBK1979428__46__1, G_MBK1982066__46__1, G_MBK1977811__46__1, G_MBK1978759__46__1, G_MBK1981363__46__1, G_MBK1977654__46__1, G_MBK1977655__46__1, G_MBK1977814__46__1, G_MBK1978139__46__1, G_MBK1978156__46__1, G_MBK1979435__46__1, G_MBK1979999__46__1, G_MBK1980501__46__1, G_MBK1980667__46__1, G_MBK1980806__46__1, G_MBK1981391__46__1, G_MBK1981408__46__1, G_MBK1981791__46__1, G_MBK1978039__46__1, G_MBK1981456__46__1, G_MBK1978646__46__1, G_MBK1982898__46__1, G_MBK1977292__46__1, G_MBK1979747__46__1, G_MBK1980956__46__1, G_MBK1978386__46__1, G_MBK1978753__46__1, G_MBK1980919__46__1, G_MBK1981312__46__1, G_MBK1982550__46__1, G_MBK1977660__46__1, G_MBK1979423__46__1, G_MBK1981393__46__1, G_MBK1981692__46__1, G_MBK1977348__46__1, G_MBK1977659__46__1, G_MBK1978629__46__1, G_MBK1979715__46__1, G_MBK1978888__46__1, G_MBK1978886__46__1, G_MBK1978887__46__1, G_MBK1978747__46__1, G_MBK1978619__46__1, G_MBK1983082__46__1, G_MBK1982601__46__1, G_MBK1981436__46__1, G_MBK1981601__46__1, G_MBK1982446__46__1, G_MBK1979658__46__1, G_MBK1982444__46__1, G_MBK1982445__46__1, G_MBK1981700__46__1, G_MBK1980433__46__1, G_MBK1981123__46__1, G_MBK1981310__46__1, G_MBK1979230__46__1, G_MBK1979695__46__1, G_MBK1978072__46__1, G_MBK1978760__46__1, G_MBK1980082__46__1, G_MBK1980955__46__1, G_MBK1981423__46__1, G_MBK1979027__46__1, G_MBK1982392__46__1, G_MBK1981836__46__1, G_MBK1981833__46__1, G_MBK1981837__46__1, G_MBK1978120__46__1, G_MBK1982611__46__1, G_MBK1979449__46__1, G_MBK1981594__46__1, G_MBK1977516__46__1, G_MBK1978140__46__1, G_MBK1982054__46__1, G_MBK1980161__46__1, G_MBK1977744__46__1, G_MBK1982243__46__1, G_MBK1979760__46__1, G_MBK1981259__46__1, G_MBK1978214__46__1, G_MBK1977822__46__1, G_MBK1980080__46__1

Subsystem: Alternate Carbon Metabolism